Histidine metabolism in Bacteroidales bacterium UBA2295
Subsystem of 1950444.0 (lanl/friendlyNets), a genome-scale metabolic model of Bacteroidales bacterium UBA2295. It holds 12 reactions and 12 genes.
The model file names no subsystems; reactions are grouped by the subsystem or pathway that their identifiers have in BiGG, VMH, KEGG or MetaCyc, so a group may be only a fragment of its pathway.

1. 5-Amino-2-oxopentanoate:2-oxoglutarate aminotransferase (rxn02320_c0), EC 2.6.1.9
   2-Oxoglutarate + L-histidinol-phosphate ⇌ imidazole acetol-phosphate + L-Glutamate  (cytosol)
   Genes: MDA3823002.1

2. 5-Formiminotetrahydrofolate:L-glutamate N-formiminotransferase (rxn01641_c0), EC 2.1.2.5
   L-Glutamate + 5-Formiminotetrahydrofolate ⇌ Tetrahydrofolate + N-Formimino-L-glutamate  (cytosol)
   Genes: MDA3821467.1 or MDA3821467.1

3. 1-(5-phospho-D-ribosyl)-ATP:diphosphate phospho-alpha-D-ribosyl-transferase (rxn00789_c0), EC 2.4.2.17
   ATP + PRPP → Phosphoribosyl-ATP + PPi + H+  (cytosol)
   Genes: MDA3823000.1

4. L-Histidinol-phosphate phosphohydrolase (rxn02160_c0), EC 3.1.3.15
   H2O + L-histidinol-phosphate → L-Histidinol + Phosphate  (cytosol)
   Genes: MDA3821392.1

5. L-Histidinol:NAD+ oxidoreductase (rxn02159_c0), EC 1.1.1.23
   NAD + L-Histidinol ⇌ L-Histidinal + NADH + H+  (cytosol)
   Genes: MDA3822472.1 or MDA3823001.1

6. L-Histidinal:NAD+ oxidoreductase (rxn00863_c0), EC 1.1.1.23
   H2O + NAD + L-Histidinal → NADH + 2 H+ + L-Histidine  (cytosol)
   Genes: MDA3822472.1 or MDA3823001.1

7. L-histidine ammonia-lyase (urocanate-forming) (rxn00867_c0), EC 4.3.1.3
   L-Histidine → Urocanate + NH3  (cytosol)
   Genes: MDA3822280.1

8. 4,5-Dihydro-4-oxo-5-imidazolepropanoate hydro-lyase (rxn02085_c0), EC 4.2.1.49
   H+ + 4-Imidazolone-5-propanoate ⇌ H2O + Urocanate  (cytosol)
   Genes: MDA3822622.1 or MDA3823828.1

9. N-(5'-Phospho-D-ribosylformimino)-5-amino-1- (5''-phospho-D-ribosyl)-4-imidazolecarboxamide ketol-isomerase (rxn03175_c0), EC 5.3.1.16
   phosphoribosylformiminoaicar-phosphate + H+ ⇌ phosphoribulosylformimino-AICAR-phosphate  (cytosol)
   Genes: MDA3821391.1

10. 4-imidazolone-5-propanoate amidohydrolase (rxn01642_c0), EC 3.5.2.7
   4-Imidazolone-5-propanoate + H2O + H+ → N-Formimino-L-glutamate  (cytosol)
   Genes: MDA3821468.1

11. Imidazole acetaldehyde:NAD+ oxidoreductase (rxn02853_c0), EC 1.2.1.3
   Imidazole acetaldehyde + H2O + NAD → 4-Imidazoleacetate + NADH + 2 H+  (cytosol)
   Genes: MDA3824290.1

12. D-erythro-1-(Imidazol-4-yl)glycerol 3-phosphate hydro-lyase (rxn02473_c0), EC 4.2.1.19
   D-erythro-imidazol-glycerol-phosphate → H2O + imidazole acetol-phosphate  (cytosol)
   Genes: MDA3821392.1

Genes: MDA3823002.1, MDA3822280.1, MDA3823000.1, MDA3821392.1, MDA3822472.1, MDA3823001.1, MDA3821391.1, MDA3821468.1, MDA3824290.1, MDA3822622.1, MDA3823828.1, MDA3821467.1